Generated by homology with MetaCyc database (JunGeng/Microbiota-D3): glycolysis V (Pyrococcus)
Organism: [Ruminococcus] lactaris ATCC 29176
6 reactions and 8 genes.

1. fructose-bisphosphate aldolase;fructose-1,6-bisphosphate aldolase;D-fructose-1,6-bisphosphate D-glyceraldehyde-3-phosphate-lyase (glycerone-phosphate-forming);fructose bisphosphate aldolase;D-fructose 1,6-bisphosphate aldolase (F16ALDOLASE-RXN), EC 4.1.2.13
   beta-D-fructose 1,6-bisphosphate <=> glycerone phosphate + D-glyceraldehyde 3-phosphate  (system)
   Genes: fba [WP_023921755.1]

2. triose phosphate isomerase;D-glyceraldehyde-3-phosphate aldose-ketose-isomerase;triosephosphate isomerase;triose-phosphate isomerase (TRIOSEPISOMERIZATION-RXN), EC 5.3.1.1
   D-glyceraldehyde 3-phosphate <=> glycerone phosphate  (system)
   Genes: NQ541_RS07240 [WP_005609212.1] or tpiA [WP_005609213.1]

3. 2,3-bisphosphoglycerate-independent phosphoglycerate mutase;2,3-bisphosphoglycerate-dependent phosphoglycerate mutase;cofactor-independent phosphoglycerate mutase (3PGAREARR-RXN), EC 5.4.2.12
   2-phospho-D-glycerate <=> 3-phospho-D-glycerate  (system)
   Genes: gpmI [WP_044939991.1]

4. enolase;phosphoglycerate enolase;phosphopyruvate hydratase (2PGADEHYDRAT-RXN), EC 4.2.1.11
   2-phospho-D-glycerate <=> phosphoenolpyruvate + H2O  (system)
   Genes: eno [WP_005609157.1] or WP_005612618.1

5. pyruvate kinase (PEPDEPHOS-RXN), EC 2.7.1.40
   ADP + phosphoenolpyruvate + H+ => ATP + pyruvate  (system)
   Genes: pyk [WP_005610234.1]

6. phosphohexose isomerase;phosphoglucose isomerase;glucose-6-phosphate isomerase;Glucose-6-phosphate isomerase;glucose 6-phosphate isomerase (PGLUCISOM-RXN), EC 5.3.1.9
   D-glucose-6-phosphate <=> beta-D-fructofuranose 6-phosphate  (system)
   Genes: NQ541_RS00355 [WP_005608587.1]

Genes: fba, gpmI, eno, WP_005612618.1, NQ541_RS07240, tpiA, NQ541_RS00355, pyk